One subsystem of KBase model GCF_001484605.1, a genome-scale metabolic model of Pseudarthrobacter sulfonivorans: 3 reactions and 12 genes.
The model file names no subsystems; reactions are grouped by the subsystem or pathway that their identifiers have in BiGG, VMH, KEGG or MetaCyc, so a group may be only a fragment of its pathway.

1. (R)-3-Hydroxybutanoate:NAD+ oxidoreductase, EC 1.1.1.30
   NAD + (R)-3-Hydroxybutanoate ⇌ NADH + H+ + Acetoacetate  (cytosol)
   Genes: AU252_RS08425 and AU252_RS08130

2. succinyl-CoA:acetoacetate CoA-transferase, EC 2.8.3.5
   Succinyl-CoA + Acetoacetate ⇌ Succinate + Acetoacetyl-CoA  (cytosol)
   Genes: (AU252_RS03410 and AU252_RS07730) or (AU252_RS07725 and AU252_RS03415)

3. (S)-3-hydroxy-3-methylglutaryl-CoA acetoacetate-lyase (acetyl-CoA-forming), EC 4.1.3.4
   HMG-CoA ⇌ Acetyl-CoA + Acetoacetate  (cytosol)
   Genes: AU252_RS01575 and AU252_RS01445 and AU252_RS00705 and AU252_RS01285 and AU252_RS01390 and AU252_RS03400

Subsystem: Synthesis and degradation of ketone bodies